Teichoic acid biosynthesis - Leptospira interrogans serovar Lai 56601
KEGG pathway lil00552
Organism: Leptospira interrogans serovar Lai 56601 (Prokaryotes > Bacteria > Spirochaetota > Leptospira)
The steps and any description are KEGG's general ones. This genome's genes are matched to them by orthology.
Class: Metabolism > Glycan biosynthesis and metabolism

## Reactions
di-trans,poly-cis-Undecaprenyl diphosphate => di-trans,poly-cis-Undecaprenyl phosphate. di-trans,poly-cis-Undecaprenyl diphosphate + H2O <=> di-trans,poly-cis-Undecaprenyl phosphate + Orthophosphate (R05627, EC 3.6.1.27). Catalysed by undecaprenyl-diphosphatase: bacA (LA_2511).
N-Acetyl-alpha-D-glucosaminyl-diphospho-ditrans,octacis-undecaprenol + UDP-N-acetyl-D-mannosamine => N-Acetyl-beta-D-mannosaminyl-(1->4)-N-acetyl-alpha-D-glucosaminyl-diphospho-ditrans,octacis-undecaprenol. UDP-N-acetyl-D-mannosamine + N-Acetyl-alpha-D-glucosaminyl-diphospho-ditrans,octacis-undecaprenol <=> N-Acetyl-beta-D-mannosaminyl-(1->4)-N-acetyl-alpha-D-glucosaminyl-diphospho-ditrans,octacis-undecaprenol + UDP (R06129, EC 2.4.1.187). Catalysed by N-acetylglucosaminyldiphosphoundecaprenol N-acetyl-beta-D-mannosaminyltransferase: wecG (LA_1992).
